Cardiolipin Biosynthesis CL(18:0/18:1(9Z)/20:0/20:1(11Z)) (SMP0081338, PW082354)

Organism: Arabidopsis thaliana
Category: Metabolite Pathway / Metabolic

Description:
Cardiolipin (CL) is an important component of the inner mitochondrial membrane, and it is essential for the optimal function of numerous enzymes that are involved in mitochondrial energy metabolism (Wikipedia). Cardiolipin biosynthesis occurs mainly in the mitochondria. All membrane-localized enzymes are coloured dark green in the image. First, dihydroxyacetone phosphate (or glycerone phosphate) from glycolysis is used by the chloroplastic enzyme glycerol-3-phosphate dehydrogenase [NAD(+)] to synthesize sn-glycerol 3-phosphate. Second, the mitochondrial enzyme glycerol-3-phosphate acyltransferase esterifies an acyl-group to the sn-1 position of sn-glycerol 3-phosphate to form 1-acyl-sn-glycerol 3-phosphate (lysophosphatidic acid or LPA). Third, the enzyme 1-acyl-sn-glycerol-3-phosphate acyltransferase converts LPA into phosphatidic acid (PA or 1,2-diacyl-sn-glycerol 3-phosphate) by esterifying an acyl-group to the sn-2 position of the glycerol backbone. PA is then transferred to the inner mitochondrial membrane to continue cardiolipin synthesis. Fourth, magnesium-dependent phosphatidate cytidylyltransferase catalyzes the conversion of PA into CDP-diacylglycerol. Fifth, CDP-diacylglycerol--glycerol-3-phosphate 3-phosphatidyltransferase synthesizes phosphatidylglycerophosphate (PGP). Sixth, phosphatidylglycerophosphatase and protein-tyrosine phosphatase dephosphorylates PGP to form phosphatidylglycerol (PG). Last, cardiolipin synthase catalyzes the synthesis of cardiolipin by transferring a phosphatidyl group from a second CDP-diacylglycerol to PG. It requires a divalent metal cation cofactor.

Proteins:
Cardiolipin synthase (CMP-forming), mitochondrial (CLS, Q93YW7); Phosphatidate cytidylyltransferase 1 (CDS1, O04928); 1-acyl-sn-glycerol-3-phosphate acyltransferase 3 (LPAT3, Q9SYC8); Putative dual specificity protein phosphatase DSP8 (AT2G35680, Q9ZQP1); glycerol-3-phosphate acyltransferase 1 (GPAT1, Q9SHJ5); CDP-diacylglycerol--glycerol-3-phosphate 3-phosphatidyltransferase 1, chloroplastic (PGP1, O80952); Glycerol-3-phosphate dehydrogenase [NAD(+)] 1, chloroplastic (DHAPRD, Q9SCX9)

Metabolites:
CDP-DG(18:0/18:1(9Z)); CDP-DG(20:0/20:1(11Z)); CL(18:0/18:1(9Z)/20:0/20:1(11Z)); Coenzyme A; Cytidine monophosphate; Cytidine triphosphate; Dihydroxyacetone phosphate; Glycerol 3-phosphate; Hydrogen Ion; LPA(18:0/0:0); NAD; NADH; Oleoyl-CoA; PA(18:0/18:1(9Z)); PG(18:0/18:1(9Z)); PGP(18:0/18:1(9Z)); Phosphate; Pyrophosphate; Stearoyl-CoA; Water

Reactions:
1. NADH + Dihydroxyacetone phosphate + Hydrogen Ion => NAD + Glycerol 3-phosphate; catalyst: Glycerol-3-phosphate dehydrogenase [NAD(+)], chloroplastic (DHAPRD)
2. Stearoyl-CoA + Glycerol 3-phosphate => Coenzyme A + LPA(18:0/0:0); catalyst: glycerol-3-phosphate acyltransferase 1 (GPAT1)
3. LPA(18:0/0:0) + Oleoyl-CoA => Coenzyme A + PA(18:0/18:1(9Z)); catalyst: 1-acyl-sn-glycerol-3-phosphate acyltransferase 3 (LPAT3)
4. Transport: PA(18:0/18:1(9Z)) [Mitochondrial Outer Membrane] => PA(18:0/18:1(9Z)) [Mitochondrial Inner Membrane]
5. Cytidine triphosphate + PA(18:0/18:1(9Z)) => CDP-DG(18:0/18:1(9Z)) + Pyrophosphate; catalyst: Phosphatidate cytidylyltransferase 1 (CDS1); EC 2.7.7.41
6. CDP-DG(18:0/18:1(9Z)) + Glycerol 3-phosphate => Cytidine monophosphate + PGP(18:0/18:1(9Z)); catalyst: CDP-diacylglycerol--glycerol-3-phosphate 3-phosphatidyltransferase 1, chloroplastic (PGP1); EC 2.7.8.5
7. Water + PGP(18:0/18:1(9Z)) => PG(18:0/18:1(9Z)) + Phosphate; catalyst: Putative dual specificity protein phosphatase DSP8 (AT2G35680)
8. PG(18:0/18:1(9Z)) + CDP-DG(20:0/20:1(11Z)) => Cytidine monophosphate + CL(18:0/18:1(9Z)/20:0/20:1(11Z)); catalyst: Cardiolipin synthase (CMP-forming), mitochondrial (CLS)

Linked pathways:
Glycolysis via Dihydroxyacetone phosphate

References:
PMID 22409430, PMID 22303259, PMID 9628582, PMID 27862469, PMID 14593172, PMID 12897259, PMID 11130712, PMID 14993207, PMID 9085581, PMID 12068104, PMID 10617197